One subsystem of EMBL GEMs Anaerobacillus macyae DSM 16346, a genome-scale metabolic model of Anaerobacillus macyae DSM 16346: 12 reactions and 11 genes.
The model file names no subsystems; reactions are grouped by the subsystem or pathway that their identifiers have in BiGG, VMH, KEGG or MetaCyc, so a group may be only a fragment of its pathway.

- H2O + NAD+ + Propanal -> 2 H+ + NADH + Propionate (n-C3:0) in the cytosol. Aldehyde dehydrogenase  propanal  NAD, encoded by PQ475_RS20990 or PQ475_RS02950.
- H2O + NAD+ + Aminoacetaldehyde -> Glycine + H+ + NADH in the cytosol. Aldehyde dehydrogenase  aminoacetaldehyde  NAD, encoded by PQ475_RS20990 or PQ475_RS02950.
- H2O + NAD+ + Hexanal -> 2 H+ + Hexanoate (n-C6:0) + NADH in the cytosol. Aldehyde dehydrogenase  hexanal  NAD (EC 1.2.1.3, 1.2.1.36, 1.2.1.48), encoded by PQ475_RS20990 or PQ475_RS02950.
- L-Arabinose + H+ + NADPH <-> NADP+ + L Arabinitol in the cytosol. Arabinose reductase (EC 1.1.1.2, 1.1.1.21), encoded by PQ475_RS11045 or PQ475_RS21430.
- H2O + Formamide -> Formate + Ammonium in the cytosol. FORAMD (EC 3.5.1.49), no gene assigned.
- 2 Glyoxylate + H+ -> CO2 + 2 Hydroxy 3 oxopropanoate in the cytosol. Glyoxalate carboligase (EC 4.1.1.47), encoded by PQ475_RS04160.
- (R)-Glycerate + NAD+ <-> H+ + NADH + 2 Hydroxy 3 oxopropanoate in the cytosol. 2 hydroxy 3 oxopropionate reductase  NAD (EC 1.1.1, 1.1.1.60), encoded by WP_048312807.1.
- ATP + D Gluconate -> 6-Phospho-D-gluconate + ADP + H+ in the cytosol. Gluconokinase (EC 2.7.1.12), encoded by gntK.
- ATP + 2-Inosose -> ADP + Dihydroxyacetone phosphate + 2 H+ + Malonate semialdehyde in the cytosol. Inositol catabolic reactions  lumped, no gene assigned.
- 2-Methylcitrate <-> Methylisocitrate in the cytosol. Methyl cis aconitase, no gene assigned.
- 2 H2O + Dextrin -> 2 D-Glucose in the cytosol. Maltodextrin glucosidase  dextrin, encoded by PQ475_RS03205.
- FADH2 [cytosol] + 2 H+ [extracellular space] + Menaquinone 7 [cytosol] -> FAD [cytosol] + 2 H+ [cytosol] + Menaquinol 7 [cytosol]. Succinate dehydrogenase, encoded by PQ475_RS15455 and sdhA and sdhB.

Subsystem: Carbohydrates and related molecules